AGORA2 Streptococcus agalactiae GB00614: Valine, leucine, and isoleucine metabolism
Organism: Streptococcus agalactiae GB00614
12 reactions and 6 genes.

1. acetolactate synthase (ACLS), EC 2.2.1.6
   H+ + 2 Pyruvate → (S)-2-Acetolactate + CO2  (cytosol)
   Genes: alsS

2. pyruvatethiamin diphosphate acetaldehydetransferase (ACLS_a), EC 2.2.1.6
   H+ + Pyruvate + Thiamine diphosphate → CO2 + Hydroxy ethyl Thiamin diphosphate  (cytosol)
   Genes: SAG0333_RS117440 or alsS

3. 3 hydroxyisobutyrate dehydrogenase (HIBD), EC 1.1.1.31
   3-hydroxy-2-methylpropanoate + NAD+ → 2-methyl-3-oxopropanoate + H+ + NADH  (cytosol)
   Genes: SAG0333_RS112560

4. Isoleucine Transaminase (ILETA), EC 2.6.1.42
   2-Oxoglutarate + L-isoleucine ⇌ 3-methyl-2-oxopentanoate + L-glutamate  (cytosol)
   Genes: 1154924.3.1928_18.peg

5. 2-oxoisovalerate dehydrogenase (acylating; 3-methyl-2-oxopentanoate) (OIVD3), EC 1.2.1.25
   3-methyl-2-oxopentanoate + CoA + NAD+ → 2-methylbutanoyl-CoA(4-) + CO2 + NADH  (cytosol)

6. Leucine Transaminase (LEUTA), EC 2.6.1.42, 2.6.1.6, 2.6.1.67
   2-Oxoglutarate + L-leucine ⇌ 4-methyl-2-oxopentanoate + L-glutamate  (cytosol)
   Genes: 1154924.3.1928_18.peg

7. 2-oxoisovalerate dehydrogenase (acylating; 4-methyl-2-oxopentaoate) (OIVD1r), EC 1.2.1.25
   4-methyl-2-oxopentanoate + CoA + NAD+ ⇌ CO2 + Isovaleryl-CoA + NADH  (cytosol)

8. Valine Transaminase (VALTA), EC 2.6.1.42, 2.6.1.6
   2-Oxoglutarate + L-valine ⇌ 3-methyl-2-oxobutanoate + L-glutamate  (cytosol)
   Genes: 1154924.3.1928_18.peg

9. ketol-acid reductoisomerase (2-Acetolactate) (KARA2), EC 1.1.1.86
   (S)-2-Aceto-2-hydroxybutanoate + H+ + NADPH ⇌ (R)-2,3-Dihydroxy-3-methylpentanoate + NADP+  (cytosol)

10. Dihydroxy-acid dehydratase (2,3-dihydroxy-3-methylpentanoate) (DHAD2), EC 4.2.1.9
   (R)-2,3-Dihydroxy-3-methylpentanoate → 3-methyl-2-oxopentanoate + H2O  (cytosol)

11. 2-Methylacetyl-CoA thiolase (MACCOAT), EC 2.3.1.16
   2-methylacetoacetyl-CoA(4-) + CoA → Acetyl-CoA + Propanoyl-CoA  (cytosol)
   Genes: SAG0333_RS120415

12. (2R,3S)-2-methylmalyl-CoA hydro-lyase (2-methylfumaryl-CoA-forming) (MMCOAHL)
   L-erythro-3-Methylmalyl-CoA ⇌ H2O + H+ + Mesaconyl-CoA  (cytosol)
   Genes: WP_000667365.1

Genes: alsS, SAG0333_RS117440, SAG0333_RS112560, 1154924.3.1928_18.peg, SAG0333_RS120415, WP_000667365.1